A KEGG organism pathway
Organism: Wolbachia endosymbiont of Onchocerca ochengi (Prokaryotes > Bacteria > Alphaproteobacteria > Wolbachia) (part 1 of 3)
Genes are placed on KEGG's reference pathway by orthology. The organism may not use every step.

Reaction sequence 1:
1. Acetyl-[acyl-carrier protein] + Malonyl-[acyl-carrier protein] <=> Acetoacetyl-[acp]. Acetyl-[acyl-carrier protein] + Malonyl-[acyl-carrier protein] <=> Acetoacetyl-[acp] + CO2 + Acyl-carrier protein (R04355, EC 2.3.1.179). Catalysed by 3-oxoacyl-[acyl-carrier-protein] synthase II: wOo_04980.
2. Acetoacetyl-[acp] <=> (3R)-3-Hydroxybutanoyl-[acyl-carrier protein]. (3R)-3-Hydroxybutanoyl-[acyl-carrier protein] + NADP+ <=> Acetoacetyl-[acp] + NADPH + H+ (R04533, EC 1.1.1.100). Catalysed by 3-oxoacyl-[acyl-carrier protein] reductase: wOo_08450.
3. (3R)-3-Hydroxybutanoyl-[acyl-carrier protein] <=> But-2-enoyl-[acyl-carrier protein]. (3R)-3-Hydroxybutanoyl-[acyl-carrier protein] <=> But-2-enoyl-[acyl-carrier protein] + H2O (R04428, EC 4.2.1.59). Catalysed by 3-hydroxyacyl-[acyl-carrier-protein] dehydratase: wOo_03620.
4. But-2-enoyl-[acyl-carrier protein] <=> Butyryl-[acp]. Butyryl-[acp] + NAD+ <=> But-2-enoyl-[acyl-carrier protein] + NADH + H+ (R04429, EC 1.3.1.9). Catalysed by enoyl-[acyl-carrier protein] reductase I: wOo_02270; enoyl-[acyl-carrier protein] reductase II: wOo_02760. Alternatively: Butyryl-[acp] + NADP+ <=> But-2-enoyl-[acyl-carrier protein] + NADPH + H+ (R04430, EC 1.3.1.10). Catalysed by enoyl-[acyl-carrier protein] reductase I: wOo_02270.
5. Butyryl-[acp] + Malonyl-[acyl-carrier protein] <=> 3-Oxohexanoyl-[acp]. Butyryl-[acp] + Malonyl-[acyl-carrier protein] <=> 3-Oxohexanoyl-[acp] + CO2 + Acyl-carrier protein (R04952, EC 2.3.1.179). Catalysed by 3-oxoacyl-[acyl-carrier-protein] synthase II: wOo_04980.
6. 3-Oxohexanoyl-[acp] <=> (3R)-3-Hydroxyhexanoyl-[acyl-carrier protein]. (3R)-3-Hydroxyhexanoyl-[acyl-carrier protein] + NADP+ <=> 3-Oxohexanoyl-[acp] + NADPH + H+ (R04953, EC 1.1.1.100). Catalysed by 3-oxoacyl-[acyl-carrier protein] reductase: wOo_08450.
7. (3R)-3-Hydroxyhexanoyl-[acyl-carrier protein] <=> trans-Hex-2-enoyl-[acp]. (3R)-3-Hydroxyhexanoyl-[acyl-carrier protein] <=> trans-Hex-2-enoyl-[acp] + H2O (R04954, EC 4.2.1.59). Catalysed by 3-hydroxyacyl-[acyl-carrier-protein] dehydratase: wOo_03620.
8. trans-Hex-2-enoyl-[acp] <=> Hexanoyl-[acp]. Hexanoyl-[acp] + NAD+ <=> trans-Hex-2-enoyl-[acp] + NADH + H+ (R04955, EC 1.3.1.9). Catalysed by enoyl-[acyl-carrier protein] reductase I: wOo_02270; enoyl-[acyl-carrier protein] reductase II: wOo_02760. Alternatively: Hexanoyl-[acp] + NADP+ <=> trans-Hex-2-enoyl-[acp] + NADPH + H+ (R04956, EC 1.3.1.10). Catalysed by enoyl-[acyl-carrier protein] reductase I: wOo_02270.
9. Hexanoyl-[acp] + Malonyl-[acyl-carrier protein] <=> 3-Oxooctanoyl-[acp]. Hexanoyl-[acp] + Malonyl-[acyl-carrier protein] <=> 3-Oxooctanoyl-[acp] + CO2 + Acyl-carrier protein (R04957, EC 2.3.1.179). Catalysed by 3-oxoacyl-[acyl-carrier-protein] synthase II: wOo_04980.
10. 3-Oxooctanoyl-[acp] <=> (3R)-3-Hydroxyoctanoyl-[acyl-carrier protein]. (3R)-3-Hydroxyoctanoyl-[acyl-carrier protein] + NADP+ <=> 3-Oxooctanoyl-[acp] + NADPH + H+ (R04536, EC 1.1.1.100). Catalysed by 3-oxoacyl-[acyl-carrier protein] reductase: wOo_08450.
11. (3R)-3-Hydroxyoctanoyl-[acyl-carrier protein] <=> trans-Oct-2-enoyl-[acp]. (3R)-3-Hydroxyoctanoyl-[acyl-carrier protein] <=> trans-Oct-2-enoyl-[acp] + H2O (R04537, EC 4.2.1.59). Catalysed by 3-hydroxyacyl-[acyl-carrier-protein] dehydratase: wOo_03620.
12. trans-Oct-2-enoyl-[acp] <=> Octanoyl-[acp]. Octanoyl-[acp] + NAD+ <=> trans-Oct-2-enoyl-[acp] + NADH + H+ (R04958, EC 1.3.1.9). Catalysed by enoyl-[acyl-carrier protein] reductase I: wOo_02270; enoyl-[acyl-carrier protein] reductase II: wOo_02760. Alternatively: Octanoyl-[acp] + NADP+ <=> trans-Oct-2-enoyl-[acp] + NADPH + H+ (R04959, EC 1.3.1.10). Catalysed by enoyl-[acyl-carrier protein] reductase I: wOo_02270.
13. Octanoyl-[acp] + Malonyl-[acyl-carrier protein] <=> 3-Oxodecanoyl-[acp]. Octanoyl-[acp] + Malonyl-[acyl-carrier protein] <=> 3-Oxodecanoyl-[acp] + CO2 + Acyl-carrier protein (R04960, EC 2.3.1.179). Catalysed by 3-oxoacyl-[acyl-carrier-protein] synthase II: wOo_04980.
14. 3-Oxodecanoyl-[acp] <=> (3R)-3-Hydroxydecanoyl-[acyl-carrier protein]. (3R)-3-Hydroxydecanoyl-[acyl-carrier protein] + NADP+ <=> 3-Oxodecanoyl-[acp] + NADPH (R04534, EC 1.1.1.100). Catalysed by 3-oxoacyl-[acyl-carrier protein] reductase: wOo_08450.
15. (3R)-3-Hydroxydecanoyl-[acyl-carrier protein] <=> trans-Dec-2-enoyl-[acp]. (3R)-3-Hydroxydecanoyl-[acyl-carrier protein] <=> trans-Dec-2-enoyl-[acp] + H2O (R04535, EC 4.2.1.59). Catalysed by 3-hydroxyacyl-[acyl-carrier-protein] dehydratase: wOo_03620.
16. trans-Dec-2-enoyl-[acp] <=> Decanoyl-[acp]. Decanoyl-[acp] + NAD+ <=> trans-Dec-2-enoyl-[acp] + NADH + H+ (R04961, EC 1.3.1.9). Catalysed by enoyl-[acyl-carrier protein] reductase I: wOo_02270; enoyl-[acyl-carrier protein] reductase II: wOo_02760. Alternatively: Decanoyl-[acp] + NADP+ <=> trans-Dec-2-enoyl-[acp] + NADPH + H+ (R04962, EC 1.3.1.10). Catalysed by enoyl-[acyl-carrier protein] reductase I: wOo_02270.
17. Decanoyl-[acp] + Malonyl-[acyl-carrier protein] <=> 3-Oxododecanoyl-[acp]. Decanoyl-[acp] + Malonyl-[acyl-carrier protein] <=> 3-Oxododecanoyl-[acp] + CO2 + Acyl-carrier protein (R04963, EC 2.3.1.179). Catalysed by 3-oxoacyl-[acyl-carrier-protein] synthase II: wOo_04980.
18. 3-Oxododecanoyl-[acp] <=> (3R)-3-Hydroxydodecanoyl-[acyl-carrier protein]. (3R)-3-Hydroxydodecanoyl-[acyl-carrier protein] + NADP+ <=> 3-Oxododecanoyl-[acp] + NADPH + H+ (R04964, EC 1.1.1.100). Catalysed by 3-oxoacyl-[acyl-carrier protein] reductase: wOo_08450.
19. (3R)-3-Hydroxydodecanoyl-[acyl-carrier protein] <=> trans-Dodec-2-enoyl-[acp]. (3R)-3-Hydroxydodecanoyl-[acyl-carrier protein] <=> trans-Dodec-2-enoyl-[acp] + H2O (R04965, EC 4.2.1.59). Catalysed by 3-hydroxyacyl-[acyl-carrier-protein] dehydratase: wOo_03620.
20. trans-Dodec-2-enoyl-[acp] <=> Dodecanoyl-[acyl-carrier protein]. Dodecanoyl-[acyl-carrier protein] + NAD+ <=> trans-Dodec-2-enoyl-[acp] + NADH + H+ (R04724, EC 1.3.1.9). Catalysed by enoyl-[acyl-carrier protein] reductase I: wOo_02270; enoyl-[acyl-carrier protein] reductase II: wOo_02760. Alternatively: Dodecanoyl-[acyl-carrier protein] + NADP+ <=> trans-Dodec-2-enoyl-[acp] + NADPH + H+ (R04725, EC 1.3.1.10). Catalysed by enoyl-[acyl-carrier protein] reductase I: wOo_02270.
21. Dodecanoyl-[acyl-carrier protein] + Malonyl-[acyl-carrier protein] <=> 3-Oxotetradecanoyl-[acp]. Dodecanoyl-[acyl-carrier protein] + Malonyl-[acyl-carrier protein] <=> 3-Oxotetradecanoyl-[acp] + CO2 + Acyl-carrier protein (R04726, EC 2.3.1.179). Catalysed by 3-oxoacyl-[acyl-carrier-protein] synthase II: wOo_04980.
22. 3-Oxotetradecanoyl-[acp] <=> (3R)-3-Hydroxytetradecanoyl-[acyl-carrier protein]. (3R)-3-Hydroxytetradecanoyl-[acyl-carrier protein] + NADP+ <=> 3-Oxotetradecanoyl-[acp] + NADPH + H+ (R04566, EC 1.1.1.100). Catalysed by 3-oxoacyl-[acyl-carrier protein] reductase: wOo_08450.
23. (3R)-3-Hydroxytetradecanoyl-[acyl-carrier protein] <=> trans-Tetradec-2-enoyl-[acp]. (3R)-3-Hydroxytetradecanoyl-[acyl-carrier protein] <=> trans-Tetradec-2-enoyl-[acp] + H2O (R04568, EC 4.2.1.59). Catalysed by 3-hydroxyacyl-[acyl-carrier-protein] dehydratase: wOo_03620.
24. trans-Tetradec-2-enoyl-[acp] <=> Tetradecanoyl-[acp]. Tetradecanoyl-[acp] + NAD+ <=> trans-Tetradec-2-enoyl-[acp] + NADH + H+ (R04966, EC 1.3.1.9). Catalysed by enoyl-[acyl-carrier protein] reductase I: wOo_02270; enoyl-[acyl-carrier protein] reductase II: wOo_02760. Alternatively: Tetradecanoyl-[acp] + NADP+ <=> trans-Tetradec-2-enoyl-[acp] + NADPH + H+ (R04967, EC 1.3.1.10). Catalysed by enoyl-[acyl-carrier protein] reductase I: wOo_02270.
25. Tetradecanoyl-[acp] + Malonyl-[acyl-carrier protein] <=> 3-Oxohexadecanoyl-[acp]. Tetradecanoyl-[acp] + Malonyl-[acyl-carrier protein] <=> 3-Oxohexadecanoyl-[acp] + CO2 + Acyl-carrier protein (R04968, EC 2.3.1.179). Catalysed by 3-oxoacyl-[acyl-carrier-protein] synthase II: wOo_04980.
26. 3-Oxohexadecanoyl-[acp] <=> (3R)-3-Hydroxypalmitoyl-[acyl-carrier protein]. (3R)-3-Hydroxypalmitoyl-[acyl-carrier protein] + NADP+ <=> 3-Oxohexadecanoyl-[acp] + NADPH + H+ (R04543, EC 1.1.1.100). Catalysed by 3-oxoacyl-[acyl-carrier protein] reductase: wOo_08450.
27. (3R)-3-Hydroxypalmitoyl-[acyl-carrier protein] <=> trans-Hexadec-2-enoyl-[acp]. (3R)-3-Hydroxypalmitoyl-[acyl-carrier protein] <=> trans-Hexadec-2-enoyl-[acp] + H2O (R04544, EC 4.2.1.59). Catalysed by 3-hydroxyacyl-[acyl-carrier-protein] dehydratase: wOo_03620.
28. trans-Hexadec-2-enoyl-[acp] <=> Hexadecanoyl-[acp]. Hexadecanoyl-[acp] + NAD+ <=> trans-Hexadec-2-enoyl-[acp] + NADH + H+ (R04969, EC 1.3.1.9). Catalysed by enoyl-[acyl-carrier protein] reductase I: wOo_02270; enoyl-[acyl-carrier protein] reductase II: wOo_02760. Alternatively: Hexadecanoyl-[acp] + NADP+ <=> trans-Hexadec-2-enoyl-[acp] + NADPH + H+ (R04970, EC 1.3.1.10). Catalysed by enoyl-[acyl-carrier protein] reductase I: wOo_02270.

Reaction sequence 2:
1. Acetyl-CoA + Oxaloacetate <=> Citrate. Citrate + CoA <=> Acetyl-CoA + H2O + Oxaloacetate (R00351, EC 2.3.3.1). Catalysed by citrate synthase: wOo_09340.
2. Citrate <=> Isocitrate. Citrate <=> cis-Aconitate + H2O (R01325, EC 4.2.1.3). Catalysed by aconitate hydratase A / 2-methylisocitrate dehydratase: wOo_08300. Then: Isocitrate <=> cis-Aconitate + H2O (R01900, EC 4.2.1.3). Catalysed by aconitate hydratase A / 2-methylisocitrate dehydratase: wOo_08300. Alternatively: Citrate <=> Isocitrate (R01324, EC 4.2.1.3). Catalysed by aconitate hydratase A / 2-methylisocitrate dehydratase: wOo_08300.
3. Isocitrate <=> 2-Oxoglutarate. Isocitrate + NADP+ <=> Oxalosuccinate + NADPH + H+ (R01899, EC 1.1.1.42). Catalysed by isocitrate dehydrogenase: wOo_02330. Then: Oxalosuccinate <=> 2-Oxoglutarate + CO2 (R00268, EC 1.1.1.42). Catalysed by isocitrate dehydrogenase: wOo_02330. Alternatively: Isocitrate + NADP+ <=> 2-Oxoglutarate + CO2 + NADPH + H+ (R00267, EC 1.1.1.42). Catalysed by isocitrate dehydrogenase: wOo_02330.
4. 2-Oxoglutarate + Enzyme N6-(lipoyl)lysine => [Dihydrolipoyllysine-residue succinyltransferase] S-succinyldihydrolipoyllysine. 2-Oxoglutarate + Thiamin diphosphate <=> 3-Carboxy-1-hydroxypropyl-ThPP + CO2 (R00621, EC 1.2.4.2). Catalysed by 2-oxoglutarate dehydrogenase E1 component: wOo_09540. Then: 3-Carboxy-1-hydroxypropyl-ThPP + Enzyme N6-(lipoyl)lysine <=> [Dihydrolipoyllysine-residue succinyltransferase] S-succinyldihydrolipoyllysine + Thiamin diphosphate (R03316, EC 1.2.4.2). Catalysed by 2-oxoglutarate dehydrogenase E1 component: wOo_09540. Alternatively: 2-Oxoglutarate + Enzyme N6-(lipoyl)lysine <=> [Dihydrolipoyllysine-residue succinyltransferase] S-succinyldihydrolipoyllysine + CO2 (R01700, EC 1.2.4.2). Catalysed by 2-oxoglutarate dehydrogenase E1 component: wOo_09540.
5. [Dihydrolipoyllysine-residue succinyltransferase] S-succinyldihydrolipoyllysine => Succinyl-CoA + Enzyme N6-(dihydrolipoyl)lysine. Succinyl-CoA + Enzyme N6-(dihydrolipoyl)lysine <=> CoA + [Dihydrolipoyllysine-residue succinyltransferase] S-succinyldihydrolipoyllysine (R02570, EC 2.3.1.61). Catalysed by 2-oxoglutarate dehydrogenase E2 component (dihydrolipoamide succinyltransferase): wOo_02620.
6. Enzyme N6-(dihydrolipoyl)lysine <=> Enzyme N6-(lipoyl)lysine. Enzyme N6-(dihydrolipoyl)lysine + NAD+ <=> Enzyme N6-(lipoyl)lysine + NADH + H+ (R07618, EC 1.8.1.4). Catalysed by dihydrolipoyl dehydrogenase: wOo_00040, wOo_09510.
7. Succinyl-CoA <=> Succinate. ATP + Succinate + CoA <=> ADP + Orthophosphate + Succinyl-CoA (R00405, EC 6.2.1.5). Catalysed by succinyl-CoA synthetase alpha subunit: wOo_09270; succinyl-CoA synthetase beta subunit: wOo_09280.
8. Succinate <=> Fumarate. Quinone + Succinate <=> Hydroquinone + Fumarate (R02164, EC 1.3.5.1). Catalysed by succinate dehydrogenase flavoprotein subunit: wOo_05140; succinate dehydrogenase iron-sulfur subunit: wOo_05410; succinate dehydrogenase cytochrome b subunit: wOo_10120; succinate dehydrogenase membrane anchor subunit: wOo_10110.
9. Fumarate <=> (S)-Malate. (S)-Malate <=> Fumarate + H2O (R01082, EC 4.2.1.2). Catalysed by fumarate hydratase, class II: wOo_01260.
10. (S)-Malate <=> Oxaloacetate. (S)-Malate + NAD+ <=> Oxaloacetate + NADH + H+ (R00342, EC 1.1.1.37). Catalysed by malate dehydrogenase: wOo_07720.

Reaction sequence 3:
1. 5-Phospho-alpha-D-ribose 1-diphosphate + L-Glutamine <=> 5-Phosphoribosylamine. 5-Phosphoribosylamine + Diphosphate + L-Glutamate <=> L-Glutamine + 5-Phospho-alpha-D-ribose 1-diphosphate + H2O (R01072, EC 2.4.2.14). Catalysed by amidophosphoribosyltransferase: wOo_07380.
2. 5-Phosphoribosylamine <=> 5'-Phosphoribosylglycinamide. ATP + 5-Phosphoribosylamine + Glycine <=> ADP + Orthophosphate + 5'-Phosphoribosylglycinamide (R04144, EC 6.3.4.13). Catalysed by phosphoribosylamine---glycine ligase: wOo_04530.
3. 5'-Phosphoribosylglycinamide <=> 5'-Phosphoribosyl-N-formylglycinamide. 10-Formyltetrahydrofolate + 5'-Phosphoribosylglycinamide <=> Tetrahydrofolate + 5'-Phosphoribosyl-N-formylglycinamide (R04325, EC 2.1.2.2). Catalysed by phosphoribosylglycinamide formyltransferase 1: wOo_04590.
4. 5'-Phosphoribosyl-N-formylglycinamide <=> 2-(Formamido)-N1-(5'-phosphoribosyl)acetamidine. ATP + 5'-Phosphoribosyl-N-formylglycinamide + L-Glutamine + H2O <=> ADP + Orthophosphate + 2-(Formamido)-N1-(5'-phosphoribosyl)acetamidine + L-Glutamate (R04463, EC 6.3.5.3). Catalysed by phosphoribosylformylglycinamidine synthase subunit PurQ / glutaminase: wOo_04300; phosphoribosylformylglycinamidine synthase subunit PurSL: wOo_07350.
5. 2-(Formamido)-N1-(5'-phosphoribosyl)acetamidine <=> Aminoimidazole ribotide. ATP + 2-(Formamido)-N1-(5'-phosphoribosyl)acetamidine <=> ADP + Orthophosphate + Aminoimidazole ribotide (R04208, EC 6.3.3.1). Catalysed by phosphoribosylformylglycinamidine cyclo-ligase: wOo_04350.
6. Aminoimidazole ribotide <=> 5-Carboxyamino-1-(5-phospho-D-ribosyl)imidazole. ATP + Aminoimidazole ribotide + HCO3- <=> ADP + Orthophosphate + 5-Carboxyamino-1-(5-phospho-D-ribosyl)imidazole (R07404, EC 6.3.4.18). Catalysed by 5-(carboxyamino)imidazole ribonucleotide synthase: wOo_03490.
7. 5-Carboxyamino-1-(5-phospho-D-ribosyl)imidazole <=> 1-(5-Phospho-D-ribosyl)-5-amino-4-imidazolecarboxylate (R07405, EC 5.4.99.18). Catalysed by 5-(carboxyamino)imidazole ribonucleotide mutase: wOo_01740.
8. 1-(5-Phospho-D-ribosyl)-5-amino-4-imidazolecarboxylate <=> 1-(5'-Phosphoribosyl)-5-amino-4-(N-succinocarboxamide)-imidazole. ATP + 1-(5-Phospho-D-ribosyl)-5-amino-4-imidazolecarboxylate + L-Aspartate <=> ADP + Orthophosphate + 1-(5'-Phosphoribosyl)-5-amino-4-(N-succinocarboxamide)-imidazole (R04591, EC 6.3.2.6). Catalysed by phosphoribosylaminoimidazole-succinocarboxamide synthase: wOo_04340.
9. 1-(5'-Phosphoribosyl)-5-amino-4-(N-succinocarboxamide)-imidazole <=> 1-(5'-Phosphoribosyl)-5-amino-4-imidazolecarboxamide. 1-(5'-Phosphoribosyl)-5-amino-4-(N-succinocarboxamide)-imidazole <=> Fumarate + 1-(5'-Phosphoribosyl)-5-amino-4-imidazolecarboxamide (R04559, EC 4.3.2.2). Catalysed by adenylosuccinate lyase: wOo_09130.
10. 1-(5'-Phosphoribosyl)-5-amino-4-imidazolecarboxamide <=> 1-(5'-Phosphoribosyl)-5-formamido-4-imidazolecarboxamide. 10-Formyltetrahydrofolate + 1-(5'-Phosphoribosyl)-5-amino-4-imidazolecarboxamide <=> Tetrahydrofolate + 1-(5'-Phosphoribosyl)-5-formamido-4-imidazolecarboxamide (R04560, EC 2.1.2.3). Catalysed by phosphoribosylaminoimidazolecarboxamide formyltransferase / IMP cyclohydrolase: wOo_01240.
11. 1-(5'-Phosphoribosyl)-5-formamido-4-imidazolecarboxamide <=> IMP. IMP + H2O <=> 1-(5'-Phosphoribosyl)-5-formamido-4-imidazolecarboxamide (R01127, EC 3.5.4.10). Catalysed by phosphoribosylaminoimidazolecarboxamide formyltransferase / IMP cyclohydrolase: wOo_01240.

Reaction sequence 4:
1. ADP <=> dADP. dADP + Thioredoxin disulfide + H2O <=> Thioredoxin + ADP (R02017, EC 1.17.4.1). Catalysed by ribonucleoside-diphosphate reductase alpha chain: wOo_00940; ribonucleoside-diphosphate reductase beta chain: wOo_02550.
2. dADP <=> dATP. ATP + dADP <=> ADP + dATP (R01137, EC 2.7.4.6). Catalysed by nucleoside-diphosphate kinase: wOo_06530.
3. New starting compound: GDP <=> dGDP. dGDP + Thioredoxin disulfide + H2O <=> GDP + Thioredoxin (R02019, EC 1.17.4.1). Catalysed by ribonucleoside-diphosphate reductase alpha chain: wOo_00940; ribonucleoside-diphosphate reductase beta chain: wOo_02550.
4. dGDP <=> dGTP. ATP + dGDP <=> ADP + dGTP (R01857, EC 2.7.4.6). Catalysed by nucleoside-diphosphate kinase: wOo_06530.
5. New starting compound: CDP <=> dCDP. dCDP + Thioredoxin disulfide + H2O <=> Thioredoxin + CDP (R02024, EC 1.17.4.1). Catalysed by ribonucleoside-diphosphate reductase alpha chain: wOo_00940; ribonucleoside-diphosphate reductase beta chain: wOo_02550.
6. dCDP <=> dCTP. ATP + dCDP <=> ADP + dCTP (R02326, EC 2.7.4.6). Catalysed by nucleoside-diphosphate kinase: wOo_06530.
7. New starting compound: UDP <=> dUDP. dUDP + Thioredoxin disulfide + H2O <=> Thioredoxin + UDP (R02018, EC 1.17.4.1). Catalysed by ribonucleoside-diphosphate reductase alpha chain: wOo_00940; ribonucleoside-diphosphate reductase beta chain: wOo_02550.
8. dUDP <=> dUTP. ATP + dUDP <=> ADP + dUTP (R02331, EC 2.7.4.6). Catalysed by nucleoside-diphosphate kinase: wOo_06530.

Reaction sequence 5:
1. UDP <=> dUDP. Reaction R02018 (wOo_00940, wOo_02550), as in step 7 of reaction sequence 4.
2. dUDP <=> dUTP. Reaction R02331 (wOo_06530), as in step 8 of reaction sequence 4.
3. dUTP <=> dUMP. dUTP + H2O <=> dUMP + Diphosphate (R02100, EC 3.6.1.23). Catalysed by dUTP diphosphatase: wOo_05310.
4. dUMP <=> dTMP. 5,10-Methylenetetrahydrofolate + dUMP + NADPH + H+ <=> Tetrahydrofolate + dTMP + NADP+ (R06613, EC 2.1.1.148). Catalysed by thymidylate synthase (FAD): wOo_03250.
5. dTMP <=> dTDP. ATP + dTMP <=> ADP + dTDP (R02094, EC 2.7.4.9). Catalysed by dTMP kinase: wOo_03380.
6. dTDP <=> dTTP. ATP + dTDP <=> ADP + dTTP (R02093, EC 2.7.4.6). Catalysed by nucleoside-diphosphate kinase: wOo_06530.

Reaction sequence 6:
1. IMP <=> Xanthosine 5'-phosphate. IMP + NAD+ + H2O <=> Xanthosine 5'-phosphate + NADH + H+ (R01130, EC 1.1.1.205). Catalysed by IMP dehydrogenase: wOo_00350.
2. Xanthosine 5'-phosphate <=> GMP. ATP + Xanthosine 5'-phosphate + Ammonia <=> AMP + Diphosphate + GMP (R01230, EC 6.3.5.2). Catalysed by GMP synthase (glutamine-hydrolysing): wOo_04550. Alternatively: ATP + Xanthosine 5'-phosphate + L-Glutamine + H2O <=> AMP + Diphosphate + GMP + L-Glutamate (R01231, EC 6.3.5.2). Catalysed by GMP synthase (glutamine-hydrolysing): wOo_04550.
3. GMP <=> GDP. ATP + GMP <=> ADP + GDP (R00332, EC 2.7.4.8). Catalysed by guanylate kinase: wOo_00170.
4. GDP <=> GTP. ATP + GDP <=> ADP + GTP (R00330, EC 2.7.4.6). Catalysed by nucleoside-diphosphate kinase: wOo_06530.

Reaction sequence 7:
1. UMP <=> UDP. ATP + UMP <=> ADP + UDP (R00158, EC 2.7.4.22). Catalysed by uridylate kinase: wOo_09950.
2. UDP <=> UTP. ATP + UDP <=> ADP + UTP (R00156, EC 2.7.4.6). Catalysed by nucleoside-diphosphate kinase: wOo_06530.
3. UTP <=> CTP. ATP + UTP + Ammonia <=> ADP + Orthophosphate + CTP (R00571, EC 6.3.4.2). Catalysed by CTP synthase: wOo_08810. Alternatively: ATP + UTP + L-Glutamine + H2O <=> ADP + Orthophosphate + CTP + L-Glutamate (R00573, EC 6.3.4.2). Catalysed by CTP synthase: wOo_08810.
4. CTP <=> CDP. ATP + CDP <=> ADP + CTP (R00570, EC 2.7.4.6). Catalysed by nucleoside-diphosphate kinase: wOo_06530.

Reaction sequence 8:
1. IMP <=> N6-(1,2-Dicarboxyethyl)-AMP. GTP + IMP + L-Aspartate <=> GDP + Orthophosphate + N6-(1,2-Dicarboxyethyl)-AMP (R01135, EC 6.3.4.4). Catalysed by adenylosuccinate synthase: wOo_09640.
2. N6-(1,2-Dicarboxyethyl)-AMP <=> AMP. N6-(1,2-Dicarboxyethyl)-AMP <=> Fumarate + AMP (R01083, EC 4.3.2.2). Catalysed by adenylosuccinate lyase: wOo_09130.
3. AMP <=> ADP. ATP + AMP <=> 2 ADP (R00127, EC 2.7.4.3). Catalysed by adenylate kinase: wOo_10270.
4. ADP <=> ATP. ATP + NDP <=> ADP + Nucleoside triphosphate (R00331, EC 2.7.4.6). Catalysed by nucleoside-diphosphate kinase: wOo_06530.

Reaction sequence 9:
1. Octanoyl-[acp] <=> [Lipoyl-carrier protein E2]-N6-octanoyl-L-lysine. Octanoyl-[acp] + Lipoyl-carrier protein E2 <=> [Lipoyl-carrier protein E2]-N6-octanoyl-L-lysine + Acyl-carrier protein (R12427, EC 2.3.1.181). Catalysed by lipoyl(octanoyl) transferase: wOo_04290.
2. [Lipoyl-carrier protein E2]-N6-octanoyl-L-lysine <=> Enzyme N6-(dihydrolipoyl)lysine. [Lipoyl-carrier protein E2]-N6-octanoyl-L-lysine + [Fe-S] cluster scaffold protein carrying a [4Fe-4S]2+ cluster + 2 S-Adenosyl-L-methionine + 2 Reduced [2Fe-2S] ferredoxin + 8 H+ <=> Enzyme N6-(dihydrolipoyl)lysine + [Fe-S] cluster scaffold protein + 2 Hydrogen sulfide + 4 Fe2+ + 2 L-Methionine + 2 5'-Deoxyadenosine + 2 Oxidized [2Fe-2S] ferredoxin (R12423, EC 2.8.1.8). Catalysed by lipoyl synthase: wOo_07000.
3. From the substrate of step 1: Octanoyl-[acp] <=> [Glycine cleavage system H]-N6-octanoyl-L-lysine. Octanoyl-[acp] + Glycine cleavage system H <=> [Glycine cleavage system H]-N6-octanoyl-L-lysine + Acyl-carrier protein (R12428, EC 2.3.1.181). Catalysed by lipoyl(octanoyl) transferase: wOo_04290.
4. [Glycine cleavage system H]-N6-octanoyl-L-lysine <=> Dihydrolipoylprotein. [Glycine cleavage system H]-N6-octanoyl-L-lysine + [Fe-S] cluster scaffold protein carrying a [4Fe-4S]2+ cluster + 2 S-Adenosyl-L-methionine + 2 Reduced [2Fe-2S] ferredoxin + 8 H+ <=> Dihydrolipoylprotein + [Fe-S] cluster scaffold protein + 2 Hydrogen sulfide + 4 Fe2+ + 2 L-Methionine + 2 5'-Deoxyadenosine + 2 Oxidized [2Fe-2S] ferredoxin (R12424, EC 2.8.1.8). Catalysed by lipoyl synthase: wOo_07000.

Reaction sequence 10:
1. Phosphatidate <=> CDP-diacylglycerol. CTP + Phosphatidate <=> Diphosphate + CDP-diacylglycerol (R01799, EC 2.7.7.41). Catalysed by phosphatidate cytidylyltransferase: wOo_09910.
2. CDP-diacylglycerol <=> Phosphatidylserine. CDP-diacylglycerol + L-Serine <=> CMP + Phosphatidylserine (R01800, EC 2.7.8.8). Catalysed by CDP-diacylglycerol---serine O-phosphatidyltransferase: wOo_04790.
3. Phosphatidylserine <=> Phosphatidylethanolamine. Phosphatidylserine <=> Phosphatidylethanolamine + CO2 (R02055, EC 4.1.1.65). Catalysed by phosphatidylserine decarboxylase: wOo_04800.

Reaction sequence 11:
1. L-Glutamate <=> gamma-L-Glutamyl-L-cysteine. ATP + L-Glutamate + L-Cysteine <=> ADP + Orthophosphate + gamma-L-Glutamyl-L-cysteine (R00894, EC 6.3.2.2). Catalysed by glutamate---cysteine ligase: wOo_06470.
2. gamma-L-Glutamyl-L-cysteine <=> Glutathione. ATP + gamma-L-Glutamyl-L-cysteine + Glycine <=> ADP + Orthophosphate + Glutathione (R00497, EC 6.3.2.3). Catalysed by glutathione synthase: wOo_09490.

Reaction sequence 12:
1. (S)-Malate <=> Pyruvate + CO2. (S)-Malate + NADP+ <=> Pyruvate + CO2 + NADPH + H+ (R00216, EC 1.1.1.40). Catalysed by malate dehydrogenase (oxaloacetate-decarboxylating)(NADP+): wOo_06800.
2. Pyruvate <=> Phosphoenolpyruvate. ATP + Pyruvate + Orthophosphate <=> AMP + Phosphoenolpyruvate + Diphosphate (R00206, EC 2.7.9.1). Catalysed by pyruvate, orthophosphate dikinase: wOo_09800.

Reaction sequence 13:
1. L-Proline <=> (S)-1-Pyrroline-5-carboxylate. L-Proline + Quinone <=> (S)-1-Pyrroline-5-carboxylate + Hydroquinone (R01253, EC 1.5.5.2). Catalysed by RHH-type transcriptional regulator, proline utilization regulon repressor / proline dehydrogenase / delta 1-pyrroline-5-carboxylate dehydrogenase: wOo_08290.
2. (S)-1-Pyrroline-5-carboxylate <=> L-Glutamate 5-semialdehyde. L-Glutamate 5-semialdehyde <=> (S)-1-Pyrroline-5-carboxylate + H2O (R03314). Non-enzymatic.
3. L-Glutamate 5-semialdehyde <=> L-Glutamate. L-Glutamate 5-semialdehyde + NADP+ + H2O <=> L-Glutamate + NADPH + H+ (R13148, EC 1.2.1.88). Catalysed by RHH-type transcriptional regulator, proline utilization regulon repressor / proline dehydrogenase / delta 1-pyrroline-5-carboxylate dehydrogenase: wOo_08290.

Reaction sequence 14 (genes listed for only part of it):
1. CO2 + D-Ribulose 1,5-bisphosphate <=> 3-Phospho-D-glycerate. Reaction R00024. No gene is listed for this step.
2. 3-Phospho-D-glycerate <=> 3-Phospho-D-glyceroyl phosphate. ATP + 3-Phospho-D-glycerate <=> ADP + 3-Phospho-D-glyceroyl phosphate (R01512, EC 2.7.2.3). Catalysed by phosphoglycerate kinase: wOo_00790.
3. 3-Phospho-D-glyceroyl phosphate <=> D-Glyceraldehyde 3-phosphate. D-Glyceraldehyde 3-phosphate + Orthophosphate + NAD+ <=> 3-Phospho-D-glyceroyl phosphate + NADH + H+ (R01061, EC 1.2.1.12). Catalysed by glyceraldehyde 3-phosphate dehydrogenase (phosphorylating): wOo_05840.
4. D-Glyceraldehyde 3-phosphate <=> Glycerone phosphate (R01015, EC 5.3.1.1). Catalysed by triosephosphate isomerase (TIM): wOo_04840.
5. D-Glyceraldehyde 3-phosphate + Glycerone phosphate <=> D-Fructose 1,6-bisphosphate. D-Fructose 1,6-bisphosphate <=> Glycerone phosphate + D-Glyceraldehyde 3-phosphate (R01068, EC 4.1.2.13). Catalysed by fructose-bisphosphate aldolase, class I: wOo_05050.
6. D-Fructose 1,6-bisphosphate <=> D-Fructose 6-phosphate. D-Fructose 1,6-bisphosphate + H2O <=> D-Fructose 6-phosphate + Orthophosphate (R00762, EC 3.1.3.11). Catalysed by fructose-1,6-bisphosphatase II: wOo_09770.
7. D-Fructose 6-phosphate + D-Glyceraldehyde 3-phosphate <=> D-Erythrose 4-phosphate + D-Xylulose 5-phosphate (R01067, EC 2.2.1.1). Catalysed by transketolase: wOo_07060.

This pathway is Metabolic pathways - Wolbachia endosymbiont of Onchocerca ochengi.
KEGG pathway woo01100
Class: Pathway map
